Transport in Mycolicibacterium gilvum Spyr1
Subsystem of KBase model GCF_000184435.1, a genome-scale metabolic model of Mycolicibacterium gilvum Spyr1. It holds 60 reactions and 60 genes.
The model file names no subsystems; reactions are grouped by the subsystem or pathway that their identifiers have in BiGG, VMH, KEGG or MetaCyc, so a group may be only a fragment of its pathway.

reaction | equation | compartment | EC | gene rule | PMID
Lead (Pb+2) ABC transporter | H2O [cytosol] + ATP [cytosol] + Pb [cytosol] → ADP [cytosol] + Phosphate [cytosol] + H+ [cytosol] + Pb [extracellular space] | several | - | MSPYR1_RS08210 and MSPYR1_RS26345 and MSPYR1_RS25805 and MSPYR1_RS26815 and MSPYR1_RS26770 and MSPYR1_RS25695 and MSPYR1_RS27205 and MSPYR1_RS12420 and MSPYR1_RS15895 and MSPYR1_RS25815 and MSPYR1_RS26765 | -
arsenobetaine transport in via proton symport | H+ [extracellular space] + ARSENOBETAINE [extracellular space] ⇌ H+ [cytosol] + ARSENOBETAINE [cytosol] | several | - | MSPYR1_RS19890 | -
oligopeptide-transporting ATPase | H2O [cytosol] + ATP [cytosol] + L-alanylglycine [extracellular space] → ADP [cytosol] + Phosphate [cytosol] + H+ [cytosol] + L-alanylglycine [cytosol] | several | 3.6.3.23, 3.A.1.5.- | MSPYR1_RS08290 or MSPYR1_RS10840 or MSPYR1_RS08280 | -
Dipeptide transport via ABC system (ala-thr) | H2O [cytosol] + ATP [cytosol] + ala-L-Thr-L [extracellular space] → ADP [cytosol] + Phosphate [cytosol] + H+ [cytosol] + ala-L-Thr-L [cytosol] | several | 3.A.1.5.- | MSPYR1_RS08290 or MSPYR1_RS10840 or MSPYR1_RS08280 | -
phosphate ABC transporter permease protein | PPi [cytosol] + H+ [cytosol] → PPi [extracellular space] + H+ [extracellular space] | several | - | MSPYR1_RS03695 | -
Dipeptide transport via ABC system (ala-glu) | H2O [cytosol] + ATP [cytosol] + ala-L-glu-L [extracellular space] → ADP [cytosol] + Phosphate [cytosol] + H+ [cytosol] + ala-L-glu-L [cytosol] | several | 3.A.1.5.- | MSPYR1_RS08290 or MSPYR1_RS10840 or MSPYR1_RS08280 | -
salicin transport via PEP:Pyr PTS | Phosphoenolpyruvate [cytosol] + Salicin [extracellular space] ⇌ Pyruvate [cytosol] + Salicin-6P [cytosol] | several | - | MSPYR1_RS00405 | -
oligopeptide-transporting ATPase | H2O [cytosol] + ATP [cytosol] + Cys-Gly [extracellular space] → ADP [cytosol] + Phosphate [cytosol] + H+ [cytosol] + Cys-Gly [cytosol] | several | 3.6.3.23, 3.A.1.5.- | MSPYR1_RS08290 or MSPYR1_RS10840 or MSPYR1_RS08280 | -
Ammonia transport via diffusion | NH3 [extracellular space] ⇌ NH3 [cytosol] | several | - | MSPYR1_RS10140 and MSPYR1_RS23960 and MSPYR1_RS17370 | -
hexanesulfonate transport via ABC system | H2O [cytosol] + ATP [cytosol] + hexanesulfonate [extracellular space] → ADP [cytosol] + Phosphate [cytosol] + H+ [cytosol] + hexanesulfonate [cytosol] | several | - | MSPYR1_RS12205 and MSPYR1_RS12200 and MSPYR1_RS12210 | -
oligopeptide-transporting ATPase | H2O [cytosol] + ATP [cytosol] + Gly-Met [extracellular space] → ADP [cytosol] + Phosphate [cytosol] + H+ [cytosol] + Gly-Met [cytosol] | several | 3.6.3.23, 3.A.1.5.- | MSPYR1_RS08290 or MSPYR1_RS10840 or MSPYR1_RS08280 | -
Proline-specific permease | H+ [extracellular space] + GABA [extracellular space] ⇌ H+ [cytosol] + GABA [cytosol] | several | - | MSPYR1_RS06975 | -
cytochrome oxidase bo3 (ubiquinol-8: 2.5 protons) | 0.5 O2 [cytosol] + 2.5 H+ [cytosol] + Ubiquinol-8 [cytosol] → H2O [cytosol] + 2.5 H+ [extracellular space] + Ubiquinone-8 [cytosol] | several | - | (MSPYR1_RS14415 and MSPYR1_RS14410) or MSPYR1_RS20905 or (MSPYR1_RS11255 and MSPYR1_RS11260) or (MSPYR1_RS14425 and MSPYR1_RS14420) | -
oligopeptide-transporting ATPase | H2O [cytosol] + ATP [cytosol] + ala-L-asp-L [extracellular space] → ADP [cytosol] + Phosphate [cytosol] + H+ [cytosol] + ala-L-asp-L [cytosol] | several | 3.6.3.23, 3.A.1.5.- | MSPYR1_RS08290 or MSPYR1_RS10840 or MSPYR1_RS08280 | -
Gly-Phe ABC transporters | H2O [cytosol] + ATP [cytosol] + Gly-Phe [extracellular space] → ADP [cytosol] + Phosphate [cytosol] + H+ [cytosol] + Gly-Phe [cytosol] | several | 3.A.1.5.- | MSPYR1_RS08290 or MSPYR1_RS10840 or MSPYR1_RS08280 | -
Gly-Cys ABC transporters | H2O [cytosol] + ATP [cytosol] + Gly-Cys [extracellular space] → ADP [cytosol] + Phosphate [cytosol] + H+ [cytosol] + Gly-Cys [cytosol] | several | 3.A.1.5.- | MSPYR1_RS08290 or MSPYR1_RS10840 or MSPYR1_RS08280 | -
oligopeptide-transporting ATPase | H2O [cytosol] + ATP [cytosol] + Gly-Gln [extracellular space] → ADP [cytosol] + Phosphate [cytosol] + H+ [cytosol] + Gly-Gln [cytosol] | several | 3.6.3.23, 3.A.1.5.- | MSPYR1_RS08290 or MSPYR1_RS10840 or MSPYR1_RS08280 | -
allantoin transport in via proton symport | H+ [extracellular space] + Allantoin [extracellular space] ⇌ H+ [cytosol] + Allantoin [cytosol] | several | - | MSPYR1_RS03570 | -
iron (III) dicitrate transport via ABC system | H2O [cytosol] + ATP [cytosol] + 2 Citrate [extracellular space] + fe3 [extracellular space] → ADP [cytosol] + Phosphate [cytosol] + H+ [cytosol] + 2 Citrate [cytosol] + fe3 [cytosol] | several | - | MSPYR1_RS17845 | -
cytosine transport in via proton symport | H+ [extracellular space] + Cytosine [extracellular space] ⇌ H+ [cytosol] + Cytosine [cytosol] | several | - | MSPYR1_RS03570 | -
Thiamine transporter | H+ [extracellular space] + Thiamin [extracellular space] ⇌ H+ [cytosol] + Thiamin [cytosol] | several | - | MSPYR1_RS03570 | -
Arsenate transporter | Arsenate [cytosol] → Arsenate [extracellular space] | several | - | MSPYR1_RS23180 | -
Inorganic phosphate transporter | Phosphate [cytosol] + H+ [cytosol] → Phosphate [extracellular space] + H+ [extracellular space] | several | 2.A.20.-.- | MSPYR1_RS03695 | -
Alanine-Sodium symporter | L-Alanine [extracellular space] + Na+ [extracellular space] ⇌ L-Alanine [cytosol] + Na+ [cytosol] | several | - | MSPYR1_RS17785 | -
ZN2t4 | Zn2+ [cytosol] + H+ [extracellular space] + K+ [extracellular space] ⇌ Zn2+ [extracellular space] + H+ [cytosol] + K+ [cytosol] | several | - | MSPYR1_RS06375 and MSPYR1_RS02655 | -
Gly-Try ABC transporters | H2O [cytosol] + ATP [cytosol] + Gly-Tyr [extracellular space] → ADP [cytosol] + Phosphate [cytosol] + H+ [cytosol] + Gly-Tyr [cytosol] | several | 3.A.1.5.- | MSPYR1_RS08290 or MSPYR1_RS10840 or MSPYR1_RS08280 | -
Proton sodium antiport | H+ [cytosol] + Na+ [extracellular space] ⇌ H+ [extracellular space] + Na+ [cytosol] | several | - | (MSPYR1_RS16080 and MSPYR1_RS02620) or MSPYR1_RS09910 or MSPYR1_RS09910 | -
Glycine betaine transport via proton symport, reversible | H+ [extracellular space] + BET [extracellular space] ⇌ H+ [cytosol] + BET [cytosol] | several | 2.A.1.6.- | MSPYR1_RS19890 | -
cobalt transport in/out via permease (no H+) | Co2+ [cytosol] ⇌ Co2+ [extracellular space] | several | - | MSPYR1_RS08055 and MSPYR1_RS22345 | -
oligopeptide-transporting ATPase | H2O [cytosol] + ATP [cytosol] + Ala-Leu [extracellular space] → ADP [cytosol] + Phosphate [cytosol] + H+ [cytosol] + Ala-Leu [cytosol] | several | 3.6.3.23, 3.A.1.5.- | MSPYR1_RS08290 or MSPYR1_RS10840 or MSPYR1_RS08280 | -
cadminum transport out via antiport | H+ [extracellular space] + K+ [extracellular space] + Cd2+ [cytosol] ⇌ H+ [cytosol] + K+ [cytosol] + Cd2+ [extracellular space] | several | - | MSPYR1_RS06375 and MSPYR1_RS02655 | -
ethanolamine transport in/out via proton symport | H+ [extracellular space] + Aminoethanol [extracellular space] ⇌ H+ [cytosol] + Aminoethanol [cytosol] | several | 2.A.3.5.- | MSPYR1_RS13670 | -
cysteate transport via ABC system | H2O [cytosol] + ATP [cytosol] + L-Cysteate [extracellular space] → ADP [cytosol] + Phosphate [cytosol] + H+ [cytosol] + L-Cysteate [cytosol] | several | - | MSPYR1_RS12205 and MSPYR1_RS12200 and MSPYR1_RS12210 | -
oligopeptide-transporting ATPase | H2O [cytosol] + ATP [cytosol] + gly-asp-L [extracellular space] → ADP [cytosol] + Phosphate [cytosol] + H+ [cytosol] + gly-asp-L [cytosol] | several | 3.6.3.23 | MSPYR1_RS08290 or MSPYR1_RS10840 or MSPYR1_RS08280 | -
Fe(III)dicitrate-ABC transport | H2O [cytosol] + ATP [cytosol] + Fe(III)dicitrate [extracellular space] → ADP [cytosol] + Phosphate [cytosol] + H+ [cytosol] + Fe(III)dicitrate [cytosol] | several | 3.6.3.34, 7.2.2.r | MSPYR1_RS17845 | -
nitrate transport in via proton symport | H+ [extracellular space] + Nitrate [extracellular space] ⇌ H+ [cytosol] + Nitrate [cytosol] | several | - | MSPYR1_RS11565 | -
MOPS transport via ABC system | H2O [cytosol] + ATP [cytosol] + MOPS [extracellular space] → ADP [cytosol] + Phosphate [cytosol] + H+ [cytosol] + MOPS [cytosol] | several | - | MSPYR1_RS12205 and MSPYR1_RS12200 and MSPYR1_RS12210 | -
Hypoxanthine ion-coupled transport | H+ [extracellular space] + HYXN [extracellular space] ⇌ H+ [cytosol] + HYXN [cytosol] | several | - | MSPYR1_RS02000 | -
Dipeptide transport via ABC system (gly-pro-L) | H2O [cytosol] + ATP [cytosol] + gly-pro-L [extracellular space] → ADP [cytosol] + Phosphate [cytosol] + H+ [cytosol] + gly-pro-L [cytosol] | several | 3.A.1.5.- | MSPYR1_RS08290 or MSPYR1_RS10840 or MSPYR1_RS08280 | -
sulfate transport in via proton symport | Sulfate [extracellular space] + H+ [extracellular space] ⇌ Sulfate [cytosol] + H+ [cytosol] | several | 2.A.53.-.- | MSPYR1_RS24910 | -
cytochrome-c oxidase (H+/e- = 2) | 0.5 O2 [cytosol] + 6 H+ [cytosol] + 2 Cytochrome c2+ [cytosol] ⇌ H2O [cytosol] + 4 H+ [extracellular space] + 2 Cytochrome c3+ [cytosol] | several | 1.9.3.1 | MSPYR1_RS19595 and MSPYR1_RS24500 and MSPYR1_RS05915 and MSPYR1_RS17840 and MSPYR1_RS11270 and MSPYR1_RS11235 and MSPYR1_RS24220 | -
Gly-Leu ABC transporters | H2O [cytosol] + ATP [cytosol] + Gly-Leu [extracellular space] → ADP [cytosol] + Phosphate [cytosol] + H+ [cytosol] + Gly-Leu [cytosol] | several | 3.A.1.5.- | MSPYR1_RS08290 or MSPYR1_RS10840 or MSPYR1_RS08280 | -
Biotin ABC transporter | H2O [cytosol] + ATP [cytosol] + BIOT [extracellular space] → ADP [cytosol] + Phosphate [cytosol] + H+ [cytosol] + BIOT [cytosol] | several | - | MSPYR1_RS13785 | -
ABC-type manganese permease complex | H2O [cytosol] + ATP [cytosol] + Mn2+ [extracellular space] → ADP [cytosol] + Phosphate [cytosol] + Mn2+ [cytosol] + H+ [cytosol] | several | 3.6.3.35, 3.A.1.15.-, 7.2.2.c | MSPYR1_RS12245 and MSPYR1_RS12240 and MSPYR1_RS12250 | -
O2 transport via diffusion | O2 [extracellular space] ⇌ O2 [cytosol] | several | - | - | -
Dipeptide transport via ABC system (gly-glu) | H2O [cytosol] + ATP [cytosol] + gly-glu-L [extracellular space] → ADP [cytosol] + Phosphate [cytosol] + H+ [cytosol] + gly-glu-L [cytosol] | several | - | MSPYR1_RS08290 or MSPYR1_RS10840 or MSPYR1_RS08280 | -
oligopeptide-transporting ATPase | H2O [cytosol] + ATP [cytosol] + Ala-Gln [extracellular space] → ADP [cytosol] + Phosphate [cytosol] + H+ [cytosol] + Ala-Gln [cytosol] | several | 3.6.3.23, 3.A.1.5.- | MSPYR1_RS08290 or MSPYR1_RS10840 or MSPYR1_RS08280 | -
Uracil permease | H+ [extracellular space] + Uracil [extracellular space] ⇌ H+ [cytosol] + Uracil [cytosol] | several | 2.A.40.-.- | MSPYR1_RS03570 or MSPYR1_RS02875 | -
Dipeptide transport via ABC system (met-ala) | H2O [cytosol] + ATP [cytosol] + met-L-ala-L [extracellular space] → ADP [cytosol] + Phosphate [cytosol] + H+ [cytosol] + met-L-ala-L [cytosol] | several | 3.A.1.5.- | MSPYR1_RS08290 or MSPYR1_RS10840 or MSPYR1_RS08280 | -
Dipeptide transport via ABC system (gly-asn) | H2O [cytosol] + ATP [cytosol] + gly-asn-L [extracellular space] → ADP [cytosol] + Phosphate [cytosol] + H+ [cytosol] + gly-asn-L [cytosol] | several | 3.A.1.5.- | MSPYR1_RS08290 or MSPYR1_RS10840 or MSPYR1_RS08280 | -
oligopeptide-transporting ATPase | H2O [cytosol] + ATP [cytosol] + Ala-His [extracellular space] → ADP [cytosol] + Phosphate [cytosol] + H+ [cytosol] + Ala-His [cytosol] | several | 3.6.3.23, 3.A.1.5.- | MSPYR1_RS08290 or MSPYR1_RS10840 or MSPYR1_RS08280 | -
CO2 transporter via diffusion | CO2 [extracellular space] ⇌ CO2 [cytosol] | several | - | - | -
chlorideion transport out via diffusion | Cl- [extracellular space] → Cl- [cytosol] | several | - | - | -
transport of 4-hydroxybenzyl alcohol [extraorganism-cytosol](passive) | 4-Hydroxy-benzylalcohol [cytosol] → 4-Hydroxy-benzylalcohol [extracellular space] | several | - | - | -
Copper transport via ABC system | H2O [cytosol] + ATP [cytosol] + Cu2+ [extracellular space] → ADP [cytosol] + Phosphate [cytosol] + Cu2+ [cytosol] + H+ [cytosol] | several | - | MSPYR1_RS08210 and MSPYR1_RS15895 and MSPYR1_RS26345 and MSPYR1_RS25805 and MSPYR1_RS25695 and MSPYR1_RS26770 and MSPYR1_RS27205 and MSPYR1_RS12420 and MSPYR1_RS26815 and MSPYR1_RS25815 and MSPYR1_RS26765 | -
Copper-transporting ATPase | H2O [cytosol] + ATP [cytosol] + Cu2+ [cytosol] → ADP [cytosol] + Phosphate [cytosol] + Cu2+ [extracellular space] + H+ [cytosol] | several | 3.6.3.-, 3.6.3.4, 3.A.3.-.- | MSPYR1_RS08210 and MSPYR1_RS15895 and MSPYR1_RS26345 and MSPYR1_RS25805 and MSPYR1_RS25695 and MSPYR1_RS26770 and MSPYR1_RS27205 and MSPYR1_RS12420 and MSPYR1_RS26815 and MSPYR1_RS25815 and MSPYR1_RS26765 | -
Mg2+-importing ATPase | H2O [cytosol] + ATP [cytosol] + Mg [extracellular space] → ADP [cytosol] + Phosphate [cytosol] + H+ [cytosol] + Mg [cytosol] | several | 3.6.3.2, 7.2.2.m | - | -
magnesium transport in/out via permease (no H+) | Mg [cytosol] ⇌ Mg [extracellular space] | several | 1.A.35.-.- | MSPYR1_RS08055 and MSPYR1_RS22345 | -
EX_pro_L_e | L-Proline [cytosol] ⇌ L-Proline [extracellular space] | several | - | MSPYR1_RS25125 and MSPYR1_RS08890 | -
L-proline transport in via proton symport | H+ [extracellular space] + L-Proline [extracellular space] ⇌ H+ [cytosol] + L-Proline [cytosol] | several | - | MSPYR1_RS08890 and MSPYR1_RS25125 | -